# Phosphatidylethanolamine Biosynthesis PE(18:3(6Z,9Z,12Z)/24:0) (SMP0082479, PW083497)

Organism: Bos taurus
Category: Metabolite Pathway / Metabolic
Propagated by homology from SMP0015343

## Summary
Phosphatidylethanolamines (PE) are a class of phospholipids that incorporate a phosphoric acid headgroup into a diacylglycerol backbone. They are the second most abundant phospholipid in eukaryotic cell membranes, and contrary to phosphatidylcholine, it is concentrated with phosphatidylserine in the cell membrane's inner leaflet. In the visualization, all enzymes that are dark green in colour are membrane-localized. The first pathway synthesizes phosphatidylethanolamine from ethanolamine via the Kennedy pathway. First, the cytosol-localized enzyme choline/ethanolamine kinase catalyzes the conversion of choline into phosphocholine. Second, choline-phosphate cytidylyltransferase, localized to the endoplasmic reticulum membrane, catalyzes the conversion of phosphocholine to CDP-choline. Last, choline/ethanolaminephosphotransferase catalyzes phosphatidylcholine biosynthesis from CDP-choline. It requires either magnesium or manganese ions as cofactors. Phosphatidylethanolamine is also synthesized from phosphatidylserine at the mitochondrial inner membrane by phosphatidylserine decarboxylase. Phosphatidylserine, itself, is synthesized using a base-exchange reaction with phosphatidylcholine. This reaction is catalyzed by phosphatidylserine synthase which is located in the endoplasmic reticulum membrane.

## Proteins
Phosphatidylserine decarboxylase proenzyme, mitochondrial (PISD, Q58DH2); Ethanolamine-phosphate cytidylyltransferase (PCYT2, Q5EA75); Choline kinase alpha (CHKA, F1MI39); Phosphatidylserine synthase 1 (PTDSS1, Q2KHY9); Ethanolaminephosphotransferase 1 (SELENOI, Q17QM4)

## Metabolites
Adenosine diphosphate; Adenosine triphosphate; CDP-Ethanolamine; Carbon dioxide; Choline; Cytidine monophosphate; Cytidine triphosphate; DG(18:3(6Z,9Z,12Z)/24:0/0:0); Ethanolamine; Hydrogen Ion; L-Serine; O-Phosphoethanolamine; PC(18:3(6Z,9Z,12Z)/24:0); PE(18:3(6Z,9Z,12Z)/24:0); PS(18:3(6Z,9Z,12Z)/24:0); Pyrophosphate

## Reactions
1. L-Serine + PC(18:3(6Z,9Z,12Z)/24:0) => PS(18:3(6Z,9Z,12Z)/24:0) + Choline; catalyst: Phosphatidylserine synthase 1 (PTDSS1); EC 2.7.8.-
2. Transport: PS(18:3(6Z,9Z,12Z)/24:0) [Endoplasmic Reticulum Membrane] => PS(18:3(6Z,9Z,12Z)/24:0) [Mitochondrial Inner Membrane]
3. PS(18:3(6Z,9Z,12Z)/24:0) => Carbon dioxide + PE(18:3(6Z,9Z,12Z)/24:0); catalyst: Phosphatidylserine decarboxylase proenzyme, mitochondrial (PISD)
4. Transport: PE(18:3(6Z,9Z,12Z)/24:0) [Endoplasmic Reticulum Membrane] => PE(18:3(6Z,9Z,12Z)/24:0) [Mitochondrial Inner Membrane]
5. Ethanolamine + Adenosine triphosphate => Adenosine diphosphate + Hydrogen Ion + O-Phosphoethanolamine; catalyst: Choline kinase alpha (CHKA); EC 2.7.1.82
6. Cytidine triphosphate + O-Phosphoethanolamine => CDP-Ethanolamine + Pyrophosphate; catalyst: Ethanolamine-phosphate cytidylyltransferase (PCYT2); EC 2.7.7.14
7. CDP-Ethanolamine + DG(18:3(6Z,9Z,12Z)/24:0/0:0) => Cytidine monophosphate + PE(18:3(6Z,9Z,12Z)/24:0); catalyst: Ethanolaminephosphotransferase 1 (SELENOI)

## Linked pathways
Phosphatidylcholine Biosynthesis via PC(18:3(6Z,9Z,12Z)/24:0)

## References
PMID 19393038, PMID 16305752, PMID 6859873